A KEGG organism pathway
Organism: Heyndrickxia coagulans DSM 1 = ATCC 7050 (Prokaryotes > Bacteria > Bacilli > Heyndrickxia) (part 2 of 2)
Projected from a reference pathway through KEGG orthologs, so not all of it need apply to this organism.

[Further reactions]
  Glycolate <=> Glyoxylate. Glycolate + NADP+ <=> Glyoxylate + NADPH + H+ (R00465, EC 1.1.1.79). Catalysed by glyoxylate/hydroxypyruvate/2-ketogluconate reductase: ghrB.
  Glycolate <=> Glyoxylate. Glycolate + Oxygen <=> Glyoxylate + Hydrogen peroxide (R00475, EC 1.1.3.15). Catalysed by glycolate dehydrogenase FAD-linked subunit: glcD (BF29_824); glycolate dehydrogenase iron-sulfur subunit: BF29_823.
  Glycolate <=> Glyoxylate. Glycolate + Acceptor <=> Glyoxylate + Reduced acceptor (R00476, EC 1.1.99.14). Catalysed by glycolate dehydrogenase FAD-linked subunit: glcD; glycolate dehydrogenase iron-sulfur subunit: BF29_823.
  (S)-Malate <=> Glyoxylate. (S)-Malate + CoA <=> Acetyl-CoA + H2O + Glyoxylate (R00472, EC 2.3.3.9). Catalysed by malate synthase: aceB (BF29_1842).
  Pyruvate <=> Phosphoenolpyruvate. ATP + Pyruvate <=> ADP + Phosphoenolpyruvate (R00200, EC 2.7.1.40). Catalysed by pyruvate kinase: pyk (BF29_1044).
  Pyruvate <=> Acetyl-CoA. Pyruvate + CoA + NAD+ <=> Acetyl-CoA + CO2 + NADH + H+ (R00209, EC 1.2.1.104). Catalysed by pyruvate dehydrogenase E1 component subunit alpha: pdhA (BF29_6); pyruvate dehydrogenase E1 component subunit beta: pdhB (BF29_7); dihydrolipoyl dehydrogenase: lpdA (BF29_427), lpdA (BF29_694), lpdA (BF29_9); pyruvate dehydrogenase E2 component (dihydrolipoyllysine-residue acetyltransferase): BF29_426, pdhC (BF29_8).
  Pyruvate <=> Acetyl-CoA. Acetyl-CoA + Formate <=> CoA + Pyruvate (R00212, EC 2.3.1.54). Catalysed by formate C-acetyltransferase: pflB (BF29_1417).
  Succinate semialdehyde <=> Succinate. Succinate semialdehyde + NAD+ + H2O <=> Succinate + NADH + H+ (R00713, EC 1.2.1.16). Catalysed by succinate-semialdehyde dehydrogenase / glutarate-semialdehyde dehydrogenase: BF29_2729.
  Succinate semialdehyde <=> Succinate. Succinate semialdehyde + NADP+ + H2O <=> Succinate + NADPH + H+ (R00714, EC 1.2.1.16, 1.2.1.79). Catalysed by succinate-semialdehyde dehydrogenase / glutarate-semialdehyde dehydrogenase: BF29_2729.
  (S)-3-Hydroxybutanoyl-CoA <=> Acetoacetyl-CoA. (S)-3-Hydroxybutanoyl-CoA + NADP+ <=> Acetoacetyl-CoA + NADPH + H+ (R01976, EC 1.1.1.157). Catalysed by 3-hydroxybutyryl-CoA dehydrogenase: BF29_3106.
  L-Glutamate <=> L-Glutamine. 2 L-Glutamate + NADP+ <=> L-Glutamine + 2-Oxoglutarate + NADPH + H+ (R00114, EC 1.4.1.13). Catalysed by glutamate synthase (NADPH) large chain: BF29_1476; glutamate synthase (NADPH) small chain: gltD.
  L-Glutamate <=> 2-Oxoglutarate. L-Glutamate + NAD+ + H2O <=> 2-Oxoglutarate + Ammonia + NADH + H+ (R00243, EC 1.4.1.2). Catalysed by glutamate dehydrogenase: gudB (BF29_627).
  2-Oxoglutarate <=> Succinyl-CoA. 2-Oxoglutarate + CoA + NAD+ <=> Succinyl-CoA + CO2 + NADH + H+ (R08549, EC 1.2.1.105). Catalysed by 2-oxoglutarate dehydrogenase E1 component: sucA (BF29_301); dihydrolipoyl dehydrogenase: lpdA; 2-oxoglutarate dehydrogenase E2 component (dihydrolipoamide succinyltransferase): sucB (BF29_302).
  4-Aminobutanoate <=> Succinate semialdehyde. 4-Aminobutanoate + 2-Oxoglutarate <=> Succinate semialdehyde + L-Glutamate (R01648, EC 2.6.1.19). Catalysed by 4-aminobutyrate aminotransferase / (S)-3-amino-2-methylpropionate transaminase / 5-aminovalerate transaminase: gabT.
  L-Glutamyl-tRNA(Glu) <=> (S)-4-Amino-5-oxopentanoate. L-Glutamyl-tRNA(Glu) + NADPH + H+ <=> (S)-4-Amino-5-oxopentanoate + tRNA(Glu) + NADP+ (R04109, EC 1.2.1.70). Catalysed by glutamyl-tRNA reductase: hemA (BF29_962).
  (S)-4-Amino-5-oxopentanoate <=> 5-Aminolevulinate. 5-Aminolevulinate <=> (S)-4-Amino-5-oxopentanoate (R02272, EC 5.4.3.8). Catalysed by glutamate-1-semialdehyde 2,1-aminomutase: hemL (BF29_1462), hemL (BF29_957).
  5-Aminolevulinate <=> Porphobilinogen. 2 5-Aminolevulinate <=> Porphobilinogen + 2 H2O (R00036, EC 4.2.1.24). Catalysed by porphobilinogen synthase: BF29_958.
  Porphobilinogen <=> Hydroxymethylbilane. 4 Porphobilinogen + H2O <=> Hydroxymethylbilane + 4 Ammonia (R00084, EC 2.5.1.61). Catalysed by hydroxymethylbilane synthase: hemC (BF29_960).
  Hydroxymethylbilane <=> Uroporphyrinogen III. Hydroxymethylbilane <=> Uroporphyrinogen III + H2O (R03165, EC 4.2.1.75). Catalysed by uroporphyrinogen-III synthase: BF29_959.
  Uroporphyrinogen III <=> Precorrin 2. 2 S-Adenosyl-L-methionine + Uroporphyrinogen III <=> 2 S-Adenosyl-L-homocysteine + Precorrin 2 (R03194, EC 2.1.1.107). Catalysed by uroporphyrin-III C-methyltransferase: cobA (BF29_2736).
  Isocitrate <=> Glyoxylate. Isocitrate <=> Succinate + Glyoxylate (R00479, EC 4.1.3.1). Catalysed by isocitrate/methylisocitrate lyase: aceA.
  3-Phospho-D-glycerate <=> 3-Phosphonooxypyruvate. 3-Phospho-D-glycerate + NAD+ <=> 3-Phosphonooxypyruvate + NADH + H+ (R01513, EC 1.1.1.95). Catalysed by D-3-phosphoglycerate dehydrogenase / 2-oxoglutarate reductase: serA (BF29_1500).
  Glycerone phosphate <=> Methylglyoxal. Glycerone phosphate <=> Methylglyoxal + Orthophosphate (R01016, EC 4.2.3.3). Catalysed by methylglyoxal synthase: mgsA (BF29_95).
  D-Ribose 5-phosphate <=> 5-Phospho-alpha-D-ribose 1-diphosphate. ATP + D-Ribose 5-phosphate <=> AMP + 5-Phospho-alpha-D-ribose 1-diphosphate (R01049, EC 2.7.6.1). Catalysed by ribose-phosphate pyrophosphokinase: prs (BF29_2313).
  D-Lysine <=> 6-Amino-2-oxohexanoate. D-Lysine + 2-Oxo acid <=> 6-Amino-2-oxohexanoate + D-Amino acid (R02851, EC 2.6.1.21). Catalysed by D-alanine transaminase: dat (BF29_1124).
  L-Serine <=> O-Acetyl-L-serine. L-Serine + Acetyl-CoA <=> O-Acetyl-L-serine + CoA (R00586, EC 2.3.1.30). Catalysed by serine O-acetyltransferase: cysE (BF29_2393).
  Hydrogen sulfide + O-Acetyl-L-serine <=> Acetate + L-Cysteine. O-Acetyl-L-serine + Hydrogen sulfide <=> L-Cysteine + Acetate (R00897, EC 2.5.1.47). Catalysed by cysteine synthase: cysK (BF29_2335).
  L-Serine <=> 5,10-Methylenetetrahydromethanopterin. L-Serine + 5,6,7,8-Tetrahydromethanopterin <=> 5,10-Methylenetetrahydromethanopterin + Glycine + H2O (R09099, EC 2.1.2.1). Catalysed by glycine hydroxymethyltransferase: BF29_2049.
  2-Phospho-D-glycerate <=> 3-Phospho-D-glycerate (R01518, EC 5.4.2.11, 5.4.2.12). Catalysed by 2,3-bisphosphoglycerate-dependent phosphoglycerate mutase: BF29_2161, BF29_2218; 2,3-bisphosphoglycerate-independent phosphoglycerate mutase: gpmI (BF29_1363).
  alpha-D-Glucose 6-phosphate <=> beta-D-Fructose 6-phosphate (R02740, EC 5.3.1.9). Catalysed by glucose-6-phosphate isomerase: pgi.
  Formate <=> CO2. Formate + NAD+ <=> H+ + CO2 + NADH (R00519, EC 1.17.1.9). Catalysed by formate dehydrogenase major subunit: BF29_1083, BF29_1375.
  S-(Hydroxymethyl)glutathione <=> S-Formylglutathione. S-(Hydroxymethyl)glutathione + NAD+ <=> S-Formylglutathione + NADH + H+ (R06983, EC 1.1.1.284). Catalysed by S-(hydroxymethyl)glutathione dehydrogenase / alcohol dehydrogenase: BF29_2872.
  D-Gluconic acid <=> 6-Phospho-D-gluconate. ATP + D-Gluconic acid <=> ADP + 6-Phospho-D-gluconate (R01737, EC 2.7.1.12). Catalysed by gluconokinase: gntK (BF29_2677).
  D-Gluconic acid <=> 2-Keto-D-gluconic acid. D-Gluconic acid + NADP+ <=> 2-Keto-D-gluconic acid + NADPH + H+ (R01739, EC 1.1.1.215). Catalysed by glyoxylate/hydroxypyruvate/2-ketogluconate reductase: ghrB.
  2-Dehydro-3-deoxy-D-gluconate <=> (4S)-4,6-Dihydroxy-2,5-dioxohexanoate. 2-Dehydro-3-deoxy-D-gluconate + NAD+ <=> (4S)-4,6-Dihydroxy-2,5-dioxohexanoate + NADH + H+ (R01542, EC 1.1.1.127). Catalysed by 2-dehydro-3-deoxy-D-gluconate 5-dehydrogenase: kduD (BF29_1333).
  L-Aspartate 4-semialdehyde <=> (2S,4S)-4-Hydroxy-2,3,4,5-tetrahydrodipicolinate. L-Aspartate 4-semialdehyde + Pyruvate <=> (2S,4S)-4-Hydroxy-2,3,4,5-tetrahydrodipicolinate + H2O (R10147, EC 4.3.3.7). Catalysed by 4-hydroxy-tetrahydrodipicolinate synthase: dapA (BF29_218).
  3-Hydroxypimeloyl-CoA <=> 3-Oxopimeloyl-CoA. 3-Hydroxypimeloyl-CoA + NAD+ <=> 3-Oxopimeloyl-CoA + NADH + H+ (R05305, EC 1.1.1.35). Catalysed by 3-hydroxyacyl-CoA dehydrogenase: BF29_1307.
  3-Oxopimeloyl-CoA <=> Glutaryl-CoA. 3-Oxopimeloyl-CoA + CoA <=> Glutaryl-CoA + Acetyl-CoA (R05586, EC 2.3.1.16). Catalysed by acetyl-CoA acyltransferase: BF29_1306, BF29_435.
  Urea <=> HCO3- + Ammonia. Urea + 2 H2O <=> HCO3- + 2 Ammonia (R13420, EC 3.5.1.5). Catalysed by urease subunit alpha: ureC (BF29_1650); urease subunit beta: ureB (BF29_1651); urease subunit gamma: ureA (BF29_1652).
  Ammonia <=> L-Glutamine. ATP + L-Glutamate + Ammonia <=> ADP + Orthophosphate + L-Glutamine (R00253, EC 6.3.1.2). Catalysed by glutamine synthetase: glnA (BF29_552).
  Acrylic acid <=> Acrylamide. Acrylic acid + Ammonia <=> Acrylamide + H2O (R05551, EC 3.5.1.4). Catalysed by amidase: amiE (BF29_1655), BF29_3056, BF29_3468.
  3'-Phosphoadenylyl sulfate <=> Adenylyl sulfate. 3'-Phosphoadenylyl sulfate + H2O <=> Adenylyl sulfate + Orthophosphate (R00508, EC 3.1.3.7). Catalysed by bifunctional oligoribonuclease and PAP phosphatase NrnA: nrnA (BF29_1052).
  O-Succinyl-L-homoserine + Hydrogen sulfide <=> L-Homocysteine + Succinate (R01288, EC 2.5.1.48). Catalysed by cystathionine gamma-synthase: BF29_3010.
  D-Glucose 1-phosphate <=> UDP-glucose. UTP + D-Glucose 1-phosphate <=> Diphosphate + UDP-glucose (R00289, EC 2.7.7.9). Catalysed by UTP--glucose-1-phosphate uridylyltransferase: galU (BF29_2849), galU (BF29_3067).
  Ethanol <=> Acetaldehyde. Ethanol + NAD+ <=> Acetaldehyde + NADH + H+ (R00754, EC 1.1.1.1). Catalysed by S-(hydroxymethyl)glutathione dehydrogenase / alcohol dehydrogenase: BF29_2872; acetaldehyde dehydrogenase / alcohol dehydrogenase: BF29_3073; alcohol dehydrogenase, propanol-preferring: BF29_1788.
  D-Fructose 1-phosphate <=> Glycerone phosphate. D-Fructose 1-phosphate <=> Glycerone phosphate + D-Glyceraldehyde (R02568, EC 4.1.2.13). Catalysed by fructose-bisphosphate aldolase, class I: fda; fructose-bisphosphate aldolase, class II: fba.
  alpha-D-Glucose <=> beta-D-Glucose (R01602, EC 5.1.3.3). Catalysed by aldose 1-epimerase: BF29_3140.
  beta-D-Glucose <=> D-Glucono-1,5-lactone. beta-D-Glucose + NAD+ <=> D-Glucono-1,5-lactone + NADH + H+ (R01520, EC 1.1.1.47). Catalysed by glucose 1-dehydrogenase: BF29_475.
  beta-D-Glucose <=> D-Glucono-1,5-lactone. beta-D-Glucose + NADP+ <=> D-Glucono-1,5-lactone + NADPH + H+ (R01521, EC 1.1.1.47). Catalysed by glucose 1-dehydrogenase: BF29_475.
  beta-D-Glucose <=> beta-D-Glucose 6-phosphate. ATP + beta-D-Glucose <=> ADP + beta-D-Glucose 6-phosphate (R01600, EC 2.7.1.2). Catalysed by glucokinase: glcK (BF29_753).
  alpha-D-Glucose <=> alpha-D-Glucose 6-phosphate. ATP + alpha-D-Glucose <=> ADP + alpha-D-Glucose 6-phosphate (R01786, EC 2.7.1.2). Catalysed by glucokinase: glcK.
  D-Glucose 1-phosphate <=> alpha-D-Glucose 6-phosphate (R00959, EC 5.4.2.2). Catalysed by phosphoglucomutase: BF29_3021.
  Butanal <=> Butanoyl-CoA. Butanal + CoA + NAD+ <=> Butanoyl-CoA + NADH + H+ (R01172, EC 1.2.1.10). Catalysed by acetaldehyde dehydrogenase / alcohol dehydrogenase: BF29_3073.
  Butanoyl-CoA <=> Crotonoyl-CoA. Butanoyl-CoA + FAD <=> FADH2 + Crotonoyl-CoA (R01175, EC 1.3.8.1). Catalysed by butyryl-CoA dehydrogenase: BF29_2093.
  Benzoyl phosphate <=> Benzoate. Benzoyl phosphate + H2O <=> Benzoate + Orthophosphate (R01421, EC 3.6.1.7). Catalysed by acylphosphatase: acyP (BF29_795).
  D-Glucuronate <=> D-Fructuronate (R01482, EC 5.3.1.12). Catalysed by glucuronate isomerase: BF29_1335.
  L-Homoserine <=> O-Phospho-L-homoserine. ATP + L-Homoserine <=> ADP + O-Phospho-L-homoserine (R01771, EC 2.7.1.39). Catalysed by homoserine kinase: thrB (BF29_3061).
  O-Phospho-L-homoserine <=> L-Threonine. O-Phospho-L-homoserine + H2O <=> L-Threonine + Orthophosphate (R01466, EC 4.2.3.1). Catalysed by threonine synthase: thrC (BF29_3062).
  L-Homoserine <=> L-Aspartate 4-semialdehyde. L-Homoserine + NAD+ <=> L-Aspartate 4-semialdehyde + NADH + H+ (R01773, EC 1.1.1.3). Catalysed by homoserine dehydrogenase: BF29_3063, BF29_3213.
  L-Homoserine <=> L-Aspartate 4-semialdehyde. L-Homoserine + NADP+ <=> L-Aspartate 4-semialdehyde + NADPH + H+ (R01775, EC 1.1.1.3). Catalysed by homoserine dehydrogenase: BF29_3063, BF29_3213.
  L-Homoserine <=> O-Succinyl-L-homoserine. Succinyl-CoA + L-Homoserine <=> CoA + O-Succinyl-L-homoserine (R01777, EC 2.3.1.46). Catalysed by homoserine O-succinyltransferase/O-acetyltransferase: metA (BF29_3150).
  (S)-Lactate <=> Pyruvate. (S)-Lactate + NAD+ <=> Pyruvate + NADH + H+ (R00703, EC 1.1.1.27). Catalysed by L-lactate dehydrogenase: BF29_3038, ldh (BF29_446).
  N-Succinyl-LL-2,6-diaminoheptanedioate <=> LL-2,6-Diaminoheptanedioate. N-Succinyl-LL-2,6-diaminoheptanedioate + H2O <=> Succinate + LL-2,6-Diaminoheptanedioate (R02734, EC 3.5.1.18). Catalysed by succinyl-diaminopimelate desuccinylase: BF29_1125.
  LL-2,6-Diaminoheptanedioate <=> meso-2,6-Diaminoheptanedioate (R02735, EC 5.1.1.7). Catalysed by diaminopimelate epimerase: dapF (BF29_288).
  meso-2,6-Diaminoheptanedioate <=> L-Lysine. meso-2,6-Diaminoheptanedioate <=> L-Lysine + CO2 (R00451, EC 4.1.1.20). Catalysed by diaminopimelate decarboxylase: lysA (BF29_655).
  L-Fuculose 1-phosphate <=> (S)-Lactaldehyde + Glycerone phosphate. L-Fuculose 1-phosphate <=> Glycerone phosphate + (S)-Lactaldehyde (R02262, EC 4.1.2.17). Catalysed by L-fuculose-phosphate aldolase: BF29_2887.
  D-Fructose <=> D-Fructose 1-phosphate. Protein N(pi)-phospho-L-histidine + D-Fructose <=> Protein histidine + D-Fructose 1-phosphate (R03232, EC 2.7.1.202). Catalysed by fructose PTS system EIIBC or EIIC component: fruA (BF29_1623).
  D-Allose 6-phosphate <=> D-Allulose 6-phosphate (R09030, EC 5.3.1.6). Catalysed by ribose 5-phosphate isomerase B: rpiB.
  7-Methyl-3-oxo-6-octenoyl-CoA <=> 5-Methylhex-4-enoyl-CoA + Acetyl-CoA. 7-Methyl-3-oxo-6-octenoyl-CoA + CoA <=> 5-Methylhex-4-enoyl-CoA + Acetyl-CoA (R08091, EC 2.3.1.16). Catalysed by acetyl-CoA acyltransferase: BF29_1306, BF29_435.
  5-Methyl-3-oxo-4-hexenoyl-CoA <=> 3-Methylcrotonyl-CoA. 5-Methyl-3-oxo-4-hexenoyl-CoA + CoA <=> 3-Methylcrotonyl-CoA + Acetyl-CoA (R08095, EC 2.3.1.16). Catalysed by acetyl-CoA acyltransferase: BF29_1306, BF29_435.
  2,3,4,5-Tetrahydrodipicolinate <=> (2S,4S)-4-Hydroxy-2,3,4,5-tetrahydrodipicolinate. 2,3,4,5-Tetrahydrodipicolinate + NAD+ + H2O <=> (2S,4S)-4-Hydroxy-2,3,4,5-tetrahydrodipicolinate + NADH + H+ (R04198, EC 1.17.1.8). Catalysed by 4-hydroxy-tetrahydrodipicolinate reductase: dapB (BF29_587).
  2,3,4,5-Tetrahydrodipicolinate <=> (2S,4S)-4-Hydroxy-2,3,4,5-tetrahydrodipicolinate. 2,3,4,5-Tetrahydrodipicolinate + NADP+ + H2O <=> (2S,4S)-4-Hydroxy-2,3,4,5-tetrahydrodipicolinate + NADPH + H+ (R04199, EC 1.17.1.8). Catalysed by 4-hydroxy-tetrahydrodipicolinate reductase: dapB.
  N-Succinyl-LL-2,6-diaminoheptanedioate <=> N-Succinyl-2-L-amino-6-oxoheptanedioate. N-Succinyl-LL-2,6-diaminoheptanedioate + 2-Oxoglutarate <=> N-Succinyl-2-L-amino-6-oxoheptanedioate + L-Glutamate (R04475, EC 2.6.1.17). Catalysed by acetylornithine/N-succinyldiaminopimelate aminotransferase: argD (BF29_528).
  Chloroacetaldehyde <=> Chloroacetic acid. Chloroacetaldehyde + NAD+ + H2O <=> Chloroacetic acid + NADH + H+ (R05286, EC 1.2.1.3). Catalysed by aldehyde dehydrogenase (NAD+): BF29_303.
  trans-3-Chloro-2-propene-1-ol <=> trans-3-Chloroallyl aldehyde. trans-3-Chloro-2-propene-1-ol + NAD+ <=> trans-3-Chloroallyl aldehyde + NADH + H+ (R05233, EC 1.1.1.1). Catalysed by S-(hydroxymethyl)glutathione dehydrogenase / alcohol dehydrogenase: BF29_2872; acetaldehyde dehydrogenase / alcohol dehydrogenase: BF29_3073; alcohol dehydrogenase, propanol-preferring: BF29_1788.
  trans-3-Chloroallyl aldehyde <=> trans-3-Chloroacrylic acid. trans-3-Chloroallyl aldehyde + H2O <=> trans-3-Chloroacrylic acid + 2 H+ (R05237, EC 1.2.1.3). Catalysed by aldehyde dehydrogenase (NAD+): BF29_303.
  cis-3-Chloro-2-propene-1-ol <=> cis-3-Chloroallyl aldehyde. cis-3-Chloro-2-propene-1-ol + NAD+ <=> cis-3-Chloroallyl aldehyde + NADH + H+ (R05234, EC 1.1.1.1). Catalysed by S-(hydroxymethyl)glutathione dehydrogenase / alcohol dehydrogenase: BF29_2872; acetaldehyde dehydrogenase / alcohol dehydrogenase: BF29_3073; alcohol dehydrogenase, propanol-preferring: BF29_1788.
  cis-3-Chloroallyl aldehyde <=> cis-3-Chloroacrylic acid. cis-3-Chloroallyl aldehyde + H2O <=> cis-3-Chloroacrylic acid + 2 H+ (R05238, EC 1.2.1.3). Catalysed by aldehyde dehydrogenase (NAD+): BF29_303.
  Benzoylacetyl-CoA <=> Benzoyl-CoA. Benzoylacetyl-CoA + CoA <=> Benzoyl-CoA + Acetyl-CoA (R05506, EC 2.3.1.16). Catalysed by acetyl-CoA acyltransferase: BF29_1306, BF29_435.
  1-Hydroxymethylnaphthalene <=> 1-Naphthaldehyde. 1-Hydroxymethylnaphthalene + NAD+ <=> 1-Naphthaldehyde + NADH + H+ (R06917, EC 1.1.1.1). Catalysed by S-(hydroxymethyl)glutathione dehydrogenase / alcohol dehydrogenase: BF29_2872; acetaldehyde dehydrogenase / alcohol dehydrogenase: BF29_3073; alcohol dehydrogenase, propanol-preferring: BF29_1788.
  (2-Naphthyl)methanol <=> 2-Naphthaldehyde. (2-Naphthyl)methanol + NAD+ <=> 2-Naphthaldehyde + NADH + H+ (R06927, EC 1.1.1.1). Catalysed by S-(hydroxymethyl)glutathione dehydrogenase / alcohol dehydrogenase: BF29_2872; acetaldehyde dehydrogenase / alcohol dehydrogenase: BF29_3073; alcohol dehydrogenase, propanol-preferring: BF29_1788.
  2-Phenylacetamide <=> Phenylacetic acid. 2-Phenylacetamide + H2O <=> Phenylacetic acid + Ammonia (R02540, EC 3.5.1.4). Catalysed by amidase: amiE, BF29_3056, BF29_3468.
  Benzamide <=> Benzoate. Benzamide + H2O <=> Benzoate + Ammonia (R05590, EC 3.5.1.4). Catalysed by amidase: amiE, BF29_3056, BF29_3468.
  scyllo-Inositol <=> 2,4,6/3,5-Pentahydroxycyclohexanone. scyllo-Inositol + NADP+ <=> 2,4,6/3,5-Pentahydroxycyclohexanone + NADPH + H+ (R09954, EC 1.1.1.-). Catalysed by scyllo-inositol 2-dehydrogenase (NADP+): BF29_3439.
  Methanesulfonic acid <=> Sulfite. Methanesulfonic acid + Reduced FMN + Oxygen <=> FMN + Sulfite + H2O + Formaldehyde (R10206, EC 1.14.14.34, 1.14.14.5). Catalysed by FMN reductase: BF29_1419, ssuE (BF29_1754), BF29_3100; alkanesulfonate monooxygenase: ssuD (BF29_1757).
  3,24-Dioxocholest-4-en-26-oyl-CoA <=> 3-Oxochol-4-en-24-oyl-CoA. 3,24-Dioxocholest-4-en-26-oyl-CoA + CoA <=> 3-Oxochol-4-en-24-oyl-CoA + Propanoyl-CoA (R13467, EC 2.3.1.16). Catalysed by acetyl-CoA acyltransferase: BF29_1306, BF29_435.
  3,22-Dioxochol-4-en-24-oyl-CoA <=> 3-Oxopregnene-20-carboxyl-CoA. 3,22-Dioxochol-4-en-24-oyl-CoA + CoA <=> 3-Oxopregnene-20-carboxyl-CoA + Acetyl-CoA (R13471, EC 2.3.1.16). Catalysed by acetyl-CoA acyltransferase: BF29_1306, BF29_435.
  3-[(3aS,4S,5R,7aS)-5-Hydroxy-7a-methyl-1-oxooctahydro-1H-inden-4-yl]-3-oxopropanoyl-CoA <=> (3aS,4S,5R,7aS)-5-Hydroxy-7a-methyl-1-oxooctahydro-1H-indene-4-carboxyl-CoA + Acetyl-CoA. 3-[(3aS,4S,5R,7aS)-5-Hydroxy-7a-methyl-1-oxooctahydro-1H-inden-4-yl]-3-oxopropanoyl-CoA + CoA <=> (3aS,4S,5R,7aS)-5-Hydroxy-7a-methyl-1-oxooctahydro-1H-indene-4-carboxyl-CoA + Acetyl-CoA (R13479, EC 2.3.1.16). Catalysed by acetyl-CoA acyltransferase: BF29_1306, BF29_435.
  9-Carboxy-6-methyl-3,7-dioxononanoyl-CoA <=> 7-Carboxy-4-methyl-5-oxoheptanoyl-CoA. 9-Carboxy-6-methyl-3,7-dioxononanoyl-CoA + CoA <=> 7-Carboxy-4-methyl-5-oxoheptanoyl-CoA + Acetyl-CoA (R13483, EC 2.3.1.16). Catalysed by acetyl-CoA acyltransferase: BF29_1306, BF29_435.

[Other genes on the map]
  kduI1 (BF29_1332): 4-deoxy-L-threo-5-hexosulose-uronate ketol-isomerase 1 [K01815; EC 5.3.1.17]

This pathway is Microbial metabolism in diverse environments - Heyndrickxia coagulans DSM 1 = ATCC 7050.
KEGG pathway bcoa01120

[Modules complete in this genome]
  Pentose phosphate pathway (Pentose phosphate cycle) (M00004)
  Pentose phosphate pathway, oxidative phase, glucose-6P => ribulose-5P (M00006)
  Pentose phosphate pathway, non-oxidative phase, fructose-6P => ribose-5P (M00007)
  Assimilatory sulfate reduction, sulfate => H2S (M00176)
  Galacturonate degradation, bacteria, galacturonate => pyruvate + glyceraldehyde-3P (M00631)
  Phosphate acetyltransferase-acetate kinase pathway, acetyl-CoA => acetate (M00579)
  CAM (Crassulacean acid metabolism), dark (M00168)
  Methylcitrate cycle (M00982)
